A KEGG organism pathway
Organism: Agrobacterium sp. 13-2099-1-2 (Prokaryotes > Bacteria > Alphaproteobacteria > Agrobacterium) (part 5 of 8)
Projected from a reference pathway through KEGG orthologs, so not all of it need apply to this organism.

## Reaction sequence 79
5. (R)-Pantoate + beta-Alanine <=> Pantothenate. ATP + (R)-Pantoate + beta-Alanine <=> AMP + Diphosphate + Pantothenate (R02473, EC 6.3.2.1). Catalysed by pantoate--beta-alanine ligase: panC (A6U84_16420).

## Reaction sequence 80 (genes listed for only part of it)
1. Sulfate <=> Adenylyl sulfate. ATP + Sulfate <=> Diphosphate + Adenylyl sulfate (R00529, EC 2.7.7.4). Catalysed by sulfate adenylyltransferase subunit 1: cysN (A6U84_02195); sulfate adenylyltransferase subunit 2: cysD (A6U84_02200).
2. Adenylyl sulfate <=> 3'-Phosphoadenylyl sulfate. Reaction R00509. No gene is listed for this step.
3. 3'-Phosphoadenylyl sulfate <=> Sulfite. Thioredoxin + 3'-Phosphoadenylyl sulfate <=> Thioredoxin disulfide + Sulfite + Adenosine 3',5'-bisphosphate (R02021, EC 1.8.4.8). Catalysed by phosphoadenosine phosphosulfate reductase: A6U84_02205.
4. Sulfite <=> Hydrogen sulfide. Hydrogen sulfide + 3 NADP+ + 3 H2O <=> Sulfite + 3 NADPH + 3 H+ (R00858, EC 1.8.1.2). Catalysed by sulfite reductase (NADPH) flavoprotein alpha-component: A6U84_12685; sulfite reductase (NADPH) hemoprotein beta-component: A6U84_05265.

## Reaction sequence 81 (genes listed for only part of it)
1. Pyruvate <=> (R)-2-Methylmalate. Reaction R07399. No gene is listed for this step.
2. (R)-2-Methylmalate <=> 2-Methylmaleate. (R)-2-Methylmalate <=> 2-Methylmaleate + H2O (R03896, EC 4.2.1.35). Catalysed by 3-isopropylmalate/(R)-2-methylmalate dehydratase large subunit: leuC; 3-isopropylmalate/(R)-2-methylmalate dehydratase small subunit: leuD.
3. 2-Methylmaleate <=> D-erythro-3-Methylmalate. 2-Methylmaleate + H2O <=> D-erythro-3-Methylmalate (R03898, EC 4.2.1.35). Catalysed by 3-isopropylmalate/(R)-2-methylmalate dehydratase large subunit: leuC; 3-isopropylmalate/(R)-2-methylmalate dehydratase small subunit: leuD.
4. D-erythro-3-Methylmalate <=> 2-Oxobutanoate. 2-Oxobutanoate + CO2 + NADH + H+ <=> D-erythro-3-Methylmalate + NAD+ (R00994, EC 1.1.1.85). Catalysed by 3-isopropylmalate dehydrogenase: leuB.

## Reaction sequence 82 (genes listed for only part of it)
1. Ectoine <=> N(alpha)-Acetyl-L-2,4-diaminobutyrate. Ectoine + H2O <=> N(alpha)-Acetyl-L-2,4-diaminobutyrate (R09800, EC 3.5.4.44). Catalysed by ectoine hydrolase: doeA (A6U84_22225).
2. N(alpha)-Acetyl-L-2,4-diaminobutyrate <=> L-2,4-Diaminobutanoate. N(alpha)-Acetyl-L-2,4-diaminobutyrate + H2O <=> L-2,4-Diaminobutanoate + Acetate (R09801, EC 3.5.1.125). Catalysed by N2-acetyl-L-2,4-diaminobutanoate deacetylase: doeB (A6U84_22220).
3. L-2,4-Diaminobutanoate <=> L-Aspartate 4-semialdehyde. L-Glutamate + L-Aspartate 4-semialdehyde <=> 2-Oxoglutarate + L-2,4-Diaminobutanoate (R06977, EC 2.6.1.76). Catalysed by L-2,4-diaminobutyrate transaminase: A6U84_22245.
4. L-Aspartate 4-semialdehyde <=> L-Aspartate. Reaction R09805. No gene is listed for this step.

## Reaction sequence 83 (genes listed for only part of it)
1. 1,6-Anhydro-N-acetyl-beta-muramate <=> N-Acetylmuramic acid 6-phosphate. ATP + 1,6-Anhydro-N-acetyl-beta-muramate + H2O <=> ADP + N-Acetylmuramic acid 6-phosphate (R12755, EC 2.7.1.170). Catalysed by anhydro-N-acetylmuramic acid kinase: A6U84_07120.
2. N-Acetylmuramic acid 6-phosphate <=> N-Acetylmuramate. Reaction R11785. No gene is listed for this step.
3. N-Acetylmuramate <=> N-Acetylmuramic acid alpha-1-phosphate. N-Acetylmuramate + ATP <=> N-Acetylmuramic acid alpha-1-phosphate + ADP (R11024, EC 2.7.1.221). Catalysed by N-acetylmuramate 1-kinase: tsaE (A6U84_12120).
4. N-Acetylmuramic acid alpha-1-phosphate <=> UDP-N-acetylmuramate. N-Acetylmuramic acid alpha-1-phosphate + UTP <=> UDP-N-acetylmuramate + Diphosphate (R11025, EC 2.7.7.99). Catalysed by N-acetyl-alpha-D-muramate 1-phosphate uridylyltransferase: A6U84_12115.

## Reaction sequence 84 (genes listed for only part of it)
1. Dimethylallyl diphosphate + Isopentenyl diphosphate <=> Geranyl diphosphate. Dimethylallyl diphosphate + Isopentenyl diphosphate <=> Diphosphate + Geranyl diphosphate (R01658, EC 2.5.1.1). Catalysed by farnesyl diphosphate synthase: A6U84_11440.
2. Geranyl diphosphate + Isopentenyl diphosphate <=> trans,trans-Farnesyl diphosphate. Geranyl diphosphate + Isopentenyl diphosphate <=> Diphosphate + trans,trans-Farnesyl diphosphate (R02003, EC 2.5.1.10). Catalysed by farnesyl diphosphate synthase: A6U84_11440.
3. trans,trans-Farnesyl diphosphate + Isopentenyl diphosphate <=> Geranylgeranyl diphosphate. Reaction R02061. No gene is listed for this step.

## Reaction sequence 85 (genes listed for only part of it)
1. L-Methionine <=> S-Adenosyl-L-methionine. Orthophosphate + Diphosphate + S-Adenosyl-L-methionine <=> ATP + L-Methionine + H2O (R00177, EC 2.5.1.6). Catalysed by S-adenosylmethionine synthetase: metK (A6U84_00190).
2. S-Adenosyl-L-methionine <=> S-Adenosyl-L-homocysteine. Reaction R04858. No gene is listed for this step.
3. S-Adenosyl-L-homocysteine <=> L-Homocysteine. S-Adenosyl-L-homocysteine + H2O <=> Adenosine + L-Homocysteine (R00192, EC 3.13.2.1). Catalysed by adenosylhomocysteinase: ahcY (A6U84_12130).
4. L-Serine + L-Homocysteine <=> L-Cystathionine. Reaction R01290. No gene is listed for this step.

## Reaction sequence 86 (genes listed for only part of it)
1. D-Galactose <=> alpha-D-Galactose (R10619, EC 5.1.3.3). Catalysed by aldose 1-epimerase: A6U84_11430, A6U84_19105.
2. alpha-D-Galactose <=> alpha-D-Galactose 1-phosphate. Reaction R01092. No gene is listed for this step.
3. alpha-D-Galactose 1-phosphate + UDP-glucose <=> UDP-alpha-D-galactose + D-Glucose 1-phosphate. Reaction R00955. No gene is listed for this step.
4. UDP-alpha-D-galactose <=> UDP-glucose. UDP-glucose <=> UDP-alpha-D-galactose (R00291, EC 5.1.3.2). Catalysed by UDP-glucose 4-epimerase: galE (A6U84_00805), galE (A6U84_19490).

## Reaction sequence 87
1. Starch <=> D-Glucose 1-phosphate. Starch + Orthophosphate <=> Amylose + D-Glucose 1-phosphate (R02111, EC 2.4.1.1). Catalysed by glycogen phosphorylase: A6U84_19085; glycogen debranching enzyme: glgX (A6U84_19060).
2. D-Glucose 1-phosphate <=> D-Glucose 6-phosphate (R08639, EC 5.4.2.2). Catalysed by phosphoglucomutase: A6U84_19065.

## Reaction sequence 88 (genes listed for only part of it)
1. Hydroxyproline <=> cis-4-Hydroxy-D-proline. Reaction R03296. No gene is listed for this step.
2. cis-4-Hydroxy-D-proline <=> 1-Pyrroline-4-hydroxy-2-carboxylate. Reaction R11428. No gene is listed for this step.
3. 1-Pyrroline-4-hydroxy-2-carboxylate <=> 2,5-Dioxopentanoate. 1-Pyrroline-4-hydroxy-2-carboxylate + H2O <=> 2,5-Dioxopentanoate + Ammonia (R02280, EC 3.5.4.22). Catalysed by 1-pyrroline-4-hydroxy-2-carboxylate deaminase: A6U84_21790.
4. 2,5-Dioxopentanoate <=> 2-Oxoglutarate. 2,5-Dioxopentanoate + NADP+ + H2O <=> 2-Oxoglutarate + NADPH + H+ (R00264, EC 1.2.1.26, 1.2.1.3). Catalysed by aldehyde dehydrogenase (NAD+): A6U84_16030, A6U84_25050; 2,5-dioxopentanoate dehydrogenase: A6U84_15240.

## Further reactions
* 3-Hydroxypropionyl-CoA <=> Propenoyl-CoA. 3-Hydroxypropionyl-CoA <=> Propenoyl-CoA + H2O (R03045, EC 4.2.1.17). Catalysed by enoyl-CoA hydratase: A6U84_13520; 3-hydroxyacyl-CoA dehydrogenase / enoyl-CoA hydratase / 3-hydroxybutyryl-CoA epimerase: A6U84_00675.
* Catechol <=> 2-Hydroxymuconate semialdehyde. Catechol + Oxygen <=> 2-Hydroxymuconate semialdehyde (R00816, EC 1.13.11.2). Catalysed by catechol 2,3-dioxygenase: A6U84_02125, A6U84_02625.
* 2-Hydroxymuconate <=> gamma-Oxalocrotonate (R03966, EC 5.3.2.6). Catalysed by 4-oxalocrotonate tautomerase: A6U84_23085.
* 4-Methylcatechol <=> 2-Hydroxy-5-methyl-cis,cis-muconic semialdehyde. 4-Methylcatechol + Oxygen <=> 2-Hydroxy-5-methyl-cis,cis-muconic semialdehyde (R05295, EC 1.13.11.2). Catalysed by catechol 2,3-dioxygenase: A6U84_02125, A6U84_02625.
* 2-Hydroxy-5-methyl-cis,cis-muconate <=> 2-Oxo-5-methyl-cis-muconate (R05389, EC 5.3.2.6). Catalysed by 4-oxalocrotonate tautomerase: A6U84_23085.
* Pyruvate <=> Oxaloacetate. ATP + Pyruvate + HCO3- <=> ADP + Orthophosphate + Oxaloacetate (R00344, EC 6.4.1.1). Catalysed by pyruvate carboxylase: pyc (A6U84_11465).
* Acetoacetyl-CoA <=> (R)-3-Hydroxybutanoyl-CoA. (R)-3-Hydroxybutanoyl-CoA + NADP+ <=> Acetoacetyl-CoA + NADPH + H+ (R01977, EC 1.1.1.36). Catalysed by acetoacetyl-CoA reductase: phbB (A6U84_11665).
* (2S)-Ethylmalonyl-CoA <=> (2R)-Ethylmalonyl-CoA (R09979, EC 5.1.99.1). Catalysed by methylmalonyl-CoA/ethylmalonyl-CoA epimerase: mce.
* 2-Oxoglutarate <=> L-Glutamate. L-Glutamate + NADP+ + H2O <=> 2-Oxoglutarate + Ammonia + NADPH + H+ (R00248, EC 1.4.1.13, 1.4.1.4). Catalysed by glutamate dehydrogenase (NADP+): gdhA (A6U84_24365); glutamate synthase (NADPH) large chain: A6U84_12680, gltB (A6U84_17600); glutamate synthase (NADPH) small chain: A6U84_17590.
* 5'-Methylthioadenosine <=> 5-Methylthio-D-ribose. 5'-Methylthioadenosine + H2O <=> Adenine + 5-Methylthio-D-ribose (R01401, EC 3.2.2.9). Catalysed by adenosylhomocysteine nucleosidase: A6U84_13325.
* 5'-Methylthioadenosine <=> S-Methyl-5-thio-D-ribose 1-phosphate. 5'-Methylthioadenosine + Orthophosphate <=> Adenine + S-Methyl-5-thio-D-ribose 1-phosphate (R01402, EC 2.4.2.28). Catalysed by purine-nucleoside/S-methyl-5'-thioadenosine phosphorylase / adenosine deaminase: pgeF.
* Geranylgeranyl diphosphate <=> Prephytoene diphosphate. 2 Geranylgeranyl diphosphate <=> Diphosphate + Prephytoene diphosphate (R02065, EC 2.5.1.32). Catalysed by 15-cis-phytoene synthase: A6U84_05875.
* Prephytoene diphosphate <=> 15-cis-Phytoene. Prephytoene diphosphate <=> Diphosphate + 15-cis-Phytoene (R04218, EC 2.5.1.32). Catalysed by 15-cis-phytoene synthase: A6U84_05875.
* (5S,6S)-6-Amino-5-hydroxycyclohexa-1,3-diene-1-carboxylate <=> (1R,6S)-6-Amino-5-oxocyclohex-2-ene-1-carboxylate (R09707, EC 5.3.3.17). Catalysed by trans-2,3-dihydro-3-hydroxyanthranilate isomerase: A6U84_04885.
* 5-Oxopentanoate <=> Glutarate. 5-Oxopentanoate + NAD+ + H2O <=> Glutarate + NADH + H+ (R02401, EC 1.2.1.20). Catalysed by succinate-semialdehyde dehydrogenase / glutarate-semialdehyde dehydrogenase: A6U84_16040, A6U84_16495, A6U84_23575, A6U84_23740, A6U84_24150.
* Glutarate <=> Glutaryl-CoA. Glutarate + Succinyl-CoA <=> Glutaryl-CoA + Succinate (R13035, EC 2.8.3.-). Catalysed by glutaryl-CoA transferase: A6U84_08445.
* Glutaryl-CoA <=> Crotonoyl-CoA. Glutaryl-CoA + Electron-transferring flavoprotein <=> Crotonoyl-CoA + Reduced electron-transferring flavoprotein + CO2 (R02488, EC 1.3.8.6). Catalysed by glutaryl-CoA dehydrogenase: A6U84_20420.
* Delta1-Piperideine-2-carboxylate <=> L-Pipecolate. L-Pipecolate + NADP+ <=> Delta1-Piperideine-2-carboxylate + NADPH + H+ (R02203, EC 1.5.1.21). Catalysed by delta1-piperideine-2-carboxylate reductase: A6U84_21795.
* L-Pipecolate <=> (S)-2,3,4,5-Tetrahydropyridine-2-carboxylate. (S)-2,3,4,5-Tetrahydropyridine-2-carboxylate <=> L-Pipecolate (R08414). Catalysed by L-pipecolate oxidase: A6U84_10645.
* L-2-Aminoadipate 6-semialdehyde <=> L-2-Aminoadipate (R13037). Catalysed by L-aminoadipate-semialdehyde dehydrogenase: A6U84_19430.
* Hydroxypyruvate <=> D-Glycerate. D-Glycerate + NAD+ <=> Hydroxypyruvate + NADH + H+ (R01388, EC 1.1.1.26, 1.1.1.81). Catalysed by glyoxylate reductase: A6U84_12355; glyoxylate/hydroxypyruvate reductase: A6U84_16020, A6U84_18935.
* D-Glycerate <=> 2-Phospho-D-glycerate. D-Glycerate + ATP <=> 2-Phospho-D-glycerate + ADP (R08572, EC 2.7.1.165). Catalysed by glycerate 2-kinase: A6U84_15110.
* 2-Phosphoglycolate <=> Glycolate. 2-Phosphoglycolate + H2O <=> Glycolate + Orthophosphate (R01334, EC 3.1.3.18). Catalysed by phosphoglycolate phosphatase: A6U84_01615, A6U84_05345, A6U84_06105.
* Glycolate + Oxygen <=> Glyoxylate + Hydrogen peroxide (R00475, EC 1.1.3.15). Catalysed by glycolate dehydrogenase FAD-linked subunit: A6U84_01450; glycolate dehydrogenase FAD-binding subunit: glcE (A6U84_01455); glycolate dehydrogenase iron-sulfur subunit: glcF (A6U84_01460).
* Hydroxypyruvate <=> D-Glycerate. D-Glycerate + NADP+ <=> Hydroxypyruvate + NADPH + H+ (R01392, EC 1.1.1.79, 1.1.1.81). Catalysed by glyoxylate/hydroxypyruvate reductase: A6U84_16020, A6U84_18935.
* Demethylmenaquinol <=> Menaquinol. Demethylmenaquinol + S-Adenosyl-L-methionine <=> Menaquinol + S-Adenosyl-L-homocysteine (R09736, EC 2.1.1.163). Catalysed by demethylmenaquinone methyltransferase / 2-methoxy-6-polyprenyl-1,4-benzoquinol methylase: ubiE.
* Xylitol <=> D-Xylulose. Xylitol + NAD+ <=> D-Xylulose + NADH + H+ (R01896, EC 1.1.1.9). Catalysed by D-xylulose reductase: A6U84_20110.
* D-Xylulose <=> D-Xylulose 5-phosphate. ATP + D-Xylulose <=> ADP + D-Xylulose 5-phosphate (R01639, EC 2.7.1.17). Catalysed by xylulokinase: xylB (A6U84_20725).
* trans-Cinnamate <=> cis-3-(3-Carboxyethenyl)-3,5-cyclohexadiene-1,2-diol. trans-Cinnamate + Oxygen + NADH + H+ <=> cis-3-(3-Carboxyethenyl)-3,5-cyclohexadiene-1,2-diol + NAD+ (R06783, EC 1.14.12.19). Catalysed by 3-phenylpropionate/trans-cinnamate dioxygenase ferredoxin reductase component: A6U84_03200.
* 5-Carboxy-2-pentenoyl-CoA <=> (3S)-3-Hydroxyadipyl-CoA. 5-Carboxy-2-pentenoyl-CoA + H2O <=> (3S)-3-Hydroxyadipyl-CoA (R06942, EC 4.2.1.17). Catalysed by enoyl-CoA hydratase: A6U84_13520; 3-hydroxyacyl-CoA dehydrogenase / enoyl-CoA hydratase / 3-hydroxybutyryl-CoA epimerase: A6U84_00675.
* (3S)-3-Hydroxyadipyl-CoA <=> 3-Oxoadipyl-CoA. (3S)-3-Hydroxyadipyl-CoA + NAD+ <=> 3-Oxoadipyl-CoA + NADH + H+ (R06941, EC 1.1.1.157, 1.1.1.35). Catalysed by 3-hydroxybutyryl-CoA dehydrogenase: A6U84_16930; 3-hydroxyacyl-CoA dehydrogenase / enoyl-CoA hydratase / 3-hydroxybutyryl-CoA epimerase: A6U84_00675.
* Coproporphyrin III <=> Fe-coproporphyrin III. Fe-coproporphyrin III + 2 H+ <=> Coproporphyrin III + Fe2+ (R11329, EC 4.99.1.9). Catalysed by protoporphyrin/coproporphyrin ferrochelatase: hemH.
* Oxaloacetate <=> Phosphoenolpyruvate. ATP + Oxaloacetate <=> ADP + Phosphoenolpyruvate + CO2 (R00341, EC 4.1.1.49). Catalysed by phosphoenolpyruvate carboxykinase (ATP): A6U84_12160.
* D-Mannose 6-phosphate <=> D-Mannose 1-phosphate (R01818, EC 5.4.2.8). Catalysed by phosphomannomutase: uppO (A6U84_09610).
* L-Galactose <=> L-Galactono-1,4-lactone. L-Galactose + NAD+ <=> L-Galactono-1,4-lactone + NADH + H+ (R07675, EC 1.1.1.122). Catalysed by D-threo-aldose 1-dehydrogenase: A6U84_11900, A6U84_20090.
* Oxaloacetate <=> L-Aspartate. L-Aspartate + 2-Oxoglutarate <=> Oxaloacetate + L-Glutamate (R00355, EC 2.6.1.1). Catalysed by aspartate aminotransferase: A6U84_08760, A6U84_18335, A6U84_25360.
* Glycine <=> 5-Aminolevulinate. Succinyl-CoA + Glycine <=> 5-Aminolevulinate + CoA + CO2 (R00830, EC 2.3.1.37). Catalysed by 5-aminolevulinate synthase: hemA (A6U84_10900), hemA (A6U84_24795).
* Sirohydrochlorin <=> Siroheme. Siroheme + 2 H+ <=> Fe2+ + Sirohydrochlorin (R02864, EC 4.99.1.4). Catalysed by uroporphyrin-III C-methyltransferase / precorrin-2 dehydrogenase / sirohydrochlorin ferrochelatase: cysG.
* N-Acetyl-L-citrulline <=> L-Citrulline. N-Acetyl-L-citrulline + H2O <=> Acetate + L-Citrulline (R09107, EC 3.5.1.16). Catalysed by acetylornithine deacetylase: argE.
* Anthraniloyl-CoA <=> 2-Methylquinolin-4-ol. Anthraniloyl-CoA + 2 Malonyl-CoA <=> 2-Methylquinolin-4-ol + 3 CO2 + 3 CoA (R12049, EC 2.3.1.-). Catalysed by acyl carrier protein: A6U84_03720.
* Indoleglycerol phosphate <=> Indole. Indoleglycerol phosphate <=> Indole + D-Glyceraldehyde 3-phosphate (R02340, EC 4.2.1.20). Catalysed by tryptophan synthase alpha chain: trpA; tryptophan synthase beta chain: trpB.
* Acetate <=> Acetyl-CoA. ATP + Acetate + CoA <=> AMP + Diphosphate + Acetyl-CoA (R00235, EC 6.2.1.1). Catalysed by acetyl-CoA synthetase: acs (A6U84_11545).
* L-Gulonate <=> L-Gulono-1,4-lactone. L-Gulono-1,4-lactone + H2O <=> L-Gulonate (R02933, EC 3.1.1.17). Catalysed by gluconolactonase: A6U84_18780.
* 5,10-Methylenetetrahydrofolate <=> 5-Methyltetrahydrofolate. 5-Methyltetrahydrofolate + NAD+ <=> 5,10-Methylenetetrahydrofolate + NADH + H+ (R07168, EC 1.5.1.54). Catalysed by methylenetetrahydrofolate reductase (NADH): A6U84_06810, metF (A6U84_08425).
* Thiamine <=> Thiamin diphosphate. ATP + Thiamine <=> AMP + Thiamin diphosphate (R00619, EC 2.7.6.2). Catalysed by thiamine pyrophosphokinase: A6U84_11420.
* 2-trans,6-trans-Farnesal <=> Farnesoic acid. 2-trans,6-trans-Farnesal + NAD+ + H2O <=> Farnesoic acid + NADH + H+ (R08146, EC 1.2.1.3). Catalysed by aldehyde dehydrogenase (NAD+): A6U84_16030, A6U84_25050.
* 5-Hydroxyisourate <=> 5-Hydroxy-2-oxo-4-ureido-2,5-dihydro-1H-imidazole-5-carboxylate. 5-Hydroxyisourate + H2O <=> 5-Hydroxy-2-oxo-4-ureido-2,5-dihydro-1H-imidazole-5-carboxylate (R06601, EC 3.5.2.17). Catalysed by 5-hydroxyisourate hydrolase: uraH (A6U84_09370).
* (S)-Allantoin <=> Allantoate. (S)-Allantoin + H2O <=> Allantoate (R02425, EC 3.5.2.5). Catalysed by allantoinase: puuE (A6U84_09395).
* L-Threonine <=> 2-Oxobutanoate. L-Threonine <=> 2-Oxobutanoate + Ammonia (R00996, EC 4.3.1.19). Catalysed by threonine dehydratase: ilvA, A6U84_11495, eutB.
* (Gal)1 (GlcNAc)2 (S)1 <=> (Gal)1 (GlcNAc)1 (S)1. G13074 + H2O <=> G01391 + N-Acetyl-D-glucosamine (R07809, EC 3.2.1.52). Catalysed by hexosaminidase: A6U84_10820.
* (Gal)1 (GlcNAc)2 (S)2 <=> (Gal)1 (GlcNAc)1 (S)1. G13073 + H2O <=> G01391 + N-Acetyl-D-glucosamine 6-sulfate (R07810, EC 3.2.1.52). Catalysed by hexosaminidase: A6U84_10820.
* S-Adenosyl-L-homocysteine <=> S-Ribosyl-L-homocysteine. S-Adenosyl-L-homocysteine + H2O <=> S-Ribosyl-L-homocysteine + Adenine (R00194, EC 3.2.2.9). Catalysed by adenosylhomocysteine nucleosidase: A6U84_13325.
* 7,8-Dihydroneopterin 3'-triphosphate <=> 6-Pyruvoyltetrahydropterin. 7,8-Dihydroneopterin 3'-triphosphate <=> 6-Pyruvoyltetrahydropterin + Triphosphate (R04286, EC 4.2.3.12). Catalysed by 6-pyruvoyltetrahydropterin/6-carboxytetrahydropterin synthase: queD.
* Ammonia <=> L-Glutamine. ATP + L-Glutamate + Ammonia <=> ADP + Orthophosphate + L-Glutamine (R00253, EC 6.3.1.2). Catalysed by glutamine synthetase: A6U84_01160, glnA (A6U84_06845), A6U84_08510, A6U84_09795, A6U84_12910, glnT (A6U84_17810).
* Very-long-chain acyl-CoA <=> Very-long-chain alpha-carboxyacyl-CoA. ATP + Very-long-chain acyl-CoA + HCO3- <=> ADP + Orthophosphate + Very-long-chain alpha-carboxyacyl-CoA (R13256, EC 6.4.1.-). Catalysed by acetyl-CoA/propionyl-CoA/long-chain acyl-CoA carboxylase, biotin carboxylase, biotin carboxyl carrier protein: A6U84_18160.
* (2R)-3-Sulfolactate <=> 3-Sulfopyruvate. (2R)-3-Sulfolactate + NAD+ <=> 3-Sulfopyruvate + NADH + H+ (R07136, EC 1.1.1.37). Catalysed by malate dehydrogenase: mdh.
* L-Tyrosine <=> 3-(4-Hydroxyphenyl)pyruvate. L-Tyrosine + 2-Oxoglutarate <=> 3-(4-Hydroxyphenyl)pyruvate + L-Glutamate (R00734, EC 2.6.1.1, 2.6.1.9). Catalysed by aspartate aminotransferase: A6U84_08760, A6U84_18335, A6U84_25360; histidinol-phosphate aminotransferase: A6U84_03190, hisC.
* Propanoyl-CoA <=> Propenoyl-CoA. Electron-transferring flavoprotein + Propanoyl-CoA <=> Reduced electron-transferring flavoprotein + Propenoyl-CoA (R04432, EC 1.3.8.1). Catalysed by butyryl-CoA dehydrogenase: A6U84_16380.
* 3-Oxopropanoate <=> Acetyl-CoA. 3-Oxopropanoate + CoA + NAD+ <=> Acetyl-CoA + CO2 + NADH + H+ (R00705, EC 1.2.1.18, 1.2.1.27). Catalysed by malonate-semialdehyde dehydrogenase (acetylating) / methylmalonate-semialdehyde dehydrogenase: A6U84_12960.
* 3-Oxopropanoate <=> Acetyl-CoA. 3-Oxopropanoate + CoA + NADP+ <=> Acetyl-CoA + CO2 + NADPH + H+ (R00706, EC 1.2.1.18). Catalysed by malonate-semialdehyde dehydrogenase (acetylating) / methylmalonate-semialdehyde dehydrogenase: A6U84_12960.
* Reduced FMN <=> FMN. Reduced FMN + NAD+ <=> FMN + NADH + H+ (R05705, EC 1.5.1.42). Catalysed by sulfoquinovose monooxygenase component: A6U84_15360.
* D-Tagaturonate <=> D-Altronate. D-Altronate + NAD+ <=> D-Tagaturonate + NADH + H+ (R02555, EC 1.1.1.58). Catalysed by tagaturonate reductase: A6U84_11885.
* Acetoacetate <=> (R)-3-Hydroxybutanoate. (R)-3-Hydroxybutanoate + NAD+ <=> Acetoacetate + NADH + H+ (R01361, EC 1.1.1.30). Catalysed by 3-hydroxybutyrate dehydrogenase: A6U84_09295, A6U84_19340.
* 1-Dephospho-KDO2-lipid A <=> 1-PEtN-KDO2-lipid A. Phosphatidylethanolamine + 1-Dephospho-KDO2-lipid A <=> Diacylglycerol + 1-PEtN-KDO2-lipid A (R12202, EC 2.7.8.43). Catalysed by lipid A ethanolaminephosphotransferase: A6U84_18730.
* 3-Aminopropanal <=> beta-Alanine. 3-Aminopropanal + NAD+ + H2O <=> beta-Alanine + NADH + H+ (R00904, EC 1.2.1.3). Catalysed by aldehyde dehydrogenase (NAD+): A6U84_16030, A6U84_25050.
* 8-Amino-7-(carboxyamino)nonanoate <=> Dethiobiotin. 8-Amino-7-(carboxyamino)nonanoate + ATP <=> Dethiobiotin + ADP + Orthophosphate (R12934, EC 6.3.3.3). Catalysed by dethiobiotin synthetase: bioD.
* D-Glucose 1-phosphate <=> CDP-glucose. CTP + D-Glucose 1-phosphate <=> Diphosphate + CDP-glucose (R00956, EC 2.7.7.33). Catalysed by glucose-1-phosphate cytidylyltransferase: A6U84_13935.
* UDP-N-acetyl-alpha-D-glucosamine <=> UDP-N-acetyl-2-amino-2-deoxy-D-glucuronate. UDP-N-acetyl-alpha-D-glucosamine + 2 NAD+ + H2O <=> UDP-N-acetyl-2-amino-2-deoxy-D-glucuronate + 2 NADH + 2 H+ (R00421, EC 1.1.1.136). Catalysed by UDP-N-acetyl-D-glucosamine dehydrogenase: A6U84_10750.
* Decaprenol phosphate + UDP-N-acetyl-D-glucosamine <=> GlcNAc-pyrophosphoryldecaprenol. UDP-N-acetyl-D-glucosamine + Decaprenol phosphate <=> UMP + GlcNAc-pyrophosphoryldecaprenol (R12075, EC 2.7.8.35). Catalysed by UDP-GlcNAc:undecaprenyl-phosphate/decaprenyl-phosphate GlcNAc-1-phosphate transferase: A6U84_13870.
* 1D-myo-Inositol 3-phosphate <=> myo-Inositol. 1D-myo-Inositol 3-phosphate + H2O <=> myo-Inositol + Orthophosphate (R01187, EC 3.1.3.25). Catalysed by myo-inositol-1(or 4)-monophosphatase: A6U84_01600, A6U84_17420, A6U84_20210, A6U84_21155.
* Agmatine <=> Putrescine. Agmatine + H2O <=> Putrescine + Urea (R01157, EC 3.5.3.11). Catalysed by agmatinase: speB (A6U84_04415).
* N4-Acetylaminobutanal <=> 4-Acetamidobutanoate. N4-Acetylaminobutanal + NAD+ + H2O <=> 4-Acetamidobutanoate + NADH + H+ (R05050, EC 1.2.1.3). Catalysed by aldehyde dehydrogenase (NAD+): A6U84_16030, A6U84_25050.
* gamma-L-Glutamylputrescine <=> gamma-Glutamyl-gamma-aminobutyraldehyde. gamma-L-Glutamylputrescine + H2O + Oxygen <=> gamma-Glutamyl-gamma-aminobutyraldehyde + Ammonia + Hydrogen peroxide (R07415, EC 1.4.3.-). Catalysed by gamma-glutamylputrescine oxidase: A6U84_01155, A6U84_12915.
* 1-Acyl-sn-glycerol 3-phosphate <=> Phosphatidate. Phosphatidate + CoA <=> 1-Acyl-sn-glycerol 3-phosphate + Acyl-CoA (R02241, EC 2.3.1.51). Catalysed by 1-acyl-sn-glycerol-3-phosphate acyltransferase: A6U84_16990.
* dTDP-4-oxo-6-deoxy-D-glucose <=> dTDP-4-dehydro-beta-L-rhamnose (R06514, EC 5.1.3.13). Catalysed by dTDP-4-dehydrorhamnose 3,5-epimerase: rfbC (A6U84_13925).
* (S)-1-Pyrroline-5-carboxylate <=> L-Proline. L-Proline + NAD+ <=> (S)-1-Pyrroline-5-carboxylate + NADH + H+ (R01248, EC 1.5.1.2). Catalysed by pyrroline-5-carboxylate reductase: proC.
* 3-(Methylthio)propanoyl-CoA <=> 3-(Methylthio)acryloyl-CoA. 3-(Methylthio)propanoyl-CoA + Acceptor <=> 3-(Methylthio)acryloyl-CoA + Reduced acceptor (R11130, EC 1.3.99.41). Catalysed by 3-(methylsulfanyl)propanoyl-CoA dehydrogenase: A6U84_00665, A6U84_01790.
* Prephenate <=> 3-(4-Hydroxyphenyl)pyruvate. Prephenate + NAD+ <=> 3-(4-Hydroxyphenyl)pyruvate + CO2 + NADH + H+ (R01728, EC 1.3.1.12). Catalysed by cyclohexadieny/prephenate dehydrogenase: A6U84_17010.
* L-Arogenate <=> L-Tyrosine. L-Arogenate + NAD+ <=> L-Tyrosine + CO2 + NADH + H+ (R00732, EC 1.3.1.43). Catalysed by cyclohexadieny/prephenate dehydrogenase: A6U84_17010.
* L-Arogenate <=> L-Phenylalanine. L-Arogenate <=> L-Phenylalanine + H2O + CO2 (R00691, EC 4.2.1.51). Catalysed by prephenate dehydratase: A6U84_12465.
* 6-Dehydro-D-glucose <=> D-Glucose. D-Glucose + NADP+ <=> 6-Dehydro-D-glucose + NADPH + H+ (R12997, EC 1.1.1.432). Catalysed by 6-dehydroglucose reductase: A6U84_15365.
* UDP-glucuronate <=> UDP-D-galacturonate (R01385, EC 5.1.3.6). Catalysed by UDP-glucuronate 4-epimerase: A6U84_19405.
* Hexadecanoic acid <=> Palmitoyl-CoA. ATP + Hexadecanoic acid + CoA <=> AMP + Palmitoyl-CoA + Diphosphate (R01280, EC 6.2.1.3). Catalysed by long-chain-fatty-acid---CoA ligase: A6U84_00405.
* Ubiquinone + NADH + H+ => Ubiquinol + NAD+. Ubiquinone + NADH + H+ + 4 H+ <=> Ubiquinol + NAD+ + 4 H+ (R11945, EC 7.1.1.2). Catalysed by NADH-quinone oxidoreductase subunit A: A6U84_04515; NADH-quinone oxidoreductase subunit B: A6U84_04520; NADH-quinone oxidoreductase subunit C: A6U84_04525; NADH-quinone oxidoreductase subunit D: A6U84_04535; NADH-quinone oxidoreductase subunit E: A6U84_04545; NADH-quinone oxidoreductase subunit F: nuoF (A6U84_04550); NADH-quinone oxidoreductase subunit G: nuoG (A6U84_04555); NADH-quinone oxidoreductase subunit H: nuoH (A6U84_04560); NADH-quinone oxidoreductase subunit I: nuoI (A6U84_04565); NADH-quinone oxidoreductase subunit J: A6U84_04570; NADH-quinone oxidoreductase subunit K: nuoK (A6U84_04575); NADH-quinone oxidoreductase subunit L: nuoL (A6U84_04580); NADH-quinone oxidoreductase subunit M: A6U84_04585; NADH-quinone oxidoreductase subunit N: nuoN (A6U84_04590).
* D-Ribose 5-phosphate <=> 5-Phospho-alpha-D-ribose 1-diphosphate. ATP + D-Ribose 5-phosphate <=> AMP + 5-Phospho-alpha-D-ribose 1-diphosphate (R01049, EC 2.7.6.1). Catalysed by ribose-phosphate pyrophosphokinase: A6U84_08855.
* 2-Oxoadipate <=> Glutaryl-CoA. 2-Oxoadipate + CoA + NAD+ <=> Glutaryl-CoA + CO2 + NADH + H+ (R01933, EC 1.2.1.-). Catalysed by dihydrolipoyl dehydrogenase: lpdA; 2-oxoglutarate dehydrogenase E2 component (dihydrolipoamide succinyltransferase): odhB.
* 3-Dehydroshikimate <=> 3,4-Dihydroxybenzoate. 3-Dehydroshikimate <=> 3,4-Dihydroxybenzoate + H2O (R01627, EC 4.2.1.118). Catalysed by 3-dehydroshikimate dehydratase: A6U84_20950.
* 6-Deoxy-6-sulfo-D-fructose <=> 6-Deoxy-6-sulfo-D-fructose 1-phosphate. ATP + 6-Deoxy-6-sulfo-D-fructose <=> ADP + 6-Deoxy-6-sulfo-D-fructose 1-phosphate (R10970, EC 2.7.1.184). Catalysed by sulfofructose kinase: A6U84_10265.
* Malonyl-[acyl-carrier protein] + Hexadecanoyl-[acp] <=> 3-Oxostearoyl-[acp]. Hexadecanoyl-[acp] + Malonyl-[acyl-carrier protein] <=> 3-Oxostearoyl-[acp] + Acyl-carrier protein + CO2 (R07762, EC 2.3.1.179, 2.3.1.41). Catalysed by 3-oxoacyl-[acyl-carrier-protein] synthase I: fabB; 3-oxoacyl-[acyl-carrier-protein] synthase II: fabF, A6U84_06020, A6U84_06025.
* 3-Oxostearoyl-[acp] <=> (3R)-3-Hydroxyoctadecanoyl-[acyl-carrier protein]. 3-Oxostearoyl-[acp] + NADPH + H+ <=> (3R)-3-Hydroxyoctadecanoyl-[acyl-carrier protein] + NADP+ (R07763, EC 1.1.1.100). Catalysed by 3-oxoacyl-[acyl-carrier protein] reductase: A6U84_03075, fabG, A6U84_13805, A6U84_20075.
* (3R)-3-Hydroxyoctadecanoyl-[acyl-carrier protein] <=> (2E)-Octadecenoyl-[acp]. (3R)-3-Hydroxyoctadecanoyl-[acyl-carrier protein] <=> (2E)-Octadecenoyl-[acp] + H2O (R07764, EC 2.3.1.-, 4.2.1.-). Catalysed by 3-hydroxyacyl-[acyl-carrier-protein] dehydratase: fabZ, A6U84_06030.
* (2E)-Octadecenoyl-[acp] <=> Octadecanoyl-[acyl-carrier protein]. (2E)-Octadecenoyl-[acp] + NADH + H+ <=> Octadecanoyl-[acyl-carrier protein] + NAD+ (R07765, EC 1.3.1.9). Catalysed by enoyl-[acyl-carrier protein] reductase I: fabI.
* Retinol <=> Retinal. Retinol + NAD+ <=> Retinal + NADH + H+ (R02124, EC 1.1.1.1). Catalysed by S-(hydroxymethyl)glutathione dehydrogenase / alcohol dehydrogenase: A6U84_06365, A6U84_23060; alcohol dehydrogenase, propanol-preferring: adhP (A6U84_01260), A6U84_08550.
* CoA <=> Acyl-carrier protein. CoA + Apo-[acyl-carrier protein] <=> Adenosine 3',5'-bisphosphate + Acyl-carrier protein (R01625, EC 2.7.8.7). Catalysed by holo-[acyl-carrier protein] synthase: acpS (A6U84_03405).
* Pantetheine 4'-phosphate <=> Dephospho-CoA. Dephospho-CoA + H2O <=> Pantetheine 4'-phosphate + AMP (R03036, EC 3.6.1.9). Catalysed by nucleoside triphosphate diphosphatase: mazG (A6U84_05245).
* Acetoacetyl-CoA <=> Acetoacetate. ATP + Acetoacetate + CoA <=> AMP + Diphosphate + Acetoacetyl-CoA (R01357, EC 6.2.1.16). Catalysed by acetoacetyl-CoA synthetase: A6U84_19335.
* Acetoacetyl-CoA <=> (S)-3-Hydroxybutanoyl-CoA. (S)-3-Hydroxybutanoyl-CoA + NADP+ <=> Acetoacetyl-CoA + NADPH + H+ (R01976, EC 1.1.1.157). Catalysed by 3-hydroxybutyryl-CoA dehydrogenase: A6U84_16930.
* (S)-3-Hydroxybutanoyl-CoA <=> (R)-3-Hydroxybutanoyl-CoA (R03276, EC 5.1.2.3). Catalysed by 3-hydroxyacyl-CoA dehydrogenase / enoyl-CoA hydratase / 3-hydroxybutyryl-CoA epimerase: A6U84_00675.
* (R)-3-Hydroxybutanoyl-CoA <=> Poly-beta-hydroxybutyrate. n (R)-3-Hydroxybutanoyl-CoA <=> Poly-beta-hydroxybutyrate + n CoA (R04254, EC 2.3.1.304). Catalysed by poly[(R)-3-hydroxyalkanoate] polymerase subunit PhaC: phaC (A6U84_06055).
* Poly-beta-hydroxybutyrate <=> (R)-3-((R)-3-Hydroxybutanoyloxy)butanoate. Poly-beta-hydroxybutyrate + H2O <=> Poly[(R)-3-hydroxybutanoate]x + (R)-3-((R)-3-Hydroxybutanoyloxy)butanoate (R05118, EC 3.1.1.75). Catalysed by poly(3-hydroxybutyrate) depolymerase: A6U84_12065.
* 3-Oxopropanoate <=> beta-Alanine. L-Alanine + 3-Oxopropanoate <=> Pyruvate + beta-Alanine (R00907, EC 2.6.1.18). Catalysed by beta-alanine--pyruvate transaminase: A6U84_15615.
* Propanoyl-CoA <=> Enzyme N6-(S-propyldihydrolipoyl)lysine. Propanoyl-CoA + Enzyme N6-(dihydrolipoyl)lysine <=> CoA + Enzyme N6-(S-propyldihydrolipoyl)lysine (R10998, EC 2.3.1.168). Catalysed by 2-oxoisovalerate dehydrogenase E2 component (dihydrolipoyl transacylase): A6U84_16365.
* 2-Chloro-3-oxoadipate <=> 2,5-Dichloro-4-oxohex-2-enedioate. 2,5-Dichloro-4-oxohex-2-enedioate + 2 NADH + 2 H+ <=> 2-Chloro-3-oxoadipate + Hydrochloric acid + 2 NAD+ (R06848, EC 1.3.1.32). Catalysed by maleylacetate reductase: A6U84_10360.
* Fumarate <=> L-Aspartate. L-Aspartate <=> Fumarate + Ammonia (R00490, EC 4.3.1.1). Catalysed by aspartate ammonia-lyase: A6U84_17660.
* L-Glutamate <=> L-Glutamine. L-Glutamine + H2O <=> L-Glutamate + Ammonia (R00256, EC 3.5.1.2, 6.3.5.5). Catalysed by glutaminase: A6U84_07265; carbamoyl-phosphate synthase large subunit: carB; carbamoyl-phosphate synthase small subunit: carA; phosphoribosylformylglycinamidine synthase subunit PurQ / glutaminase: purQ.
* L-Glutamate <=> D-Glutamate (R00260, EC 5.1.1.3). Catalysed by glutamate racemase: murI (A6U84_07305).
* 2-Oxoglutarate <=> L-Glutamate. 2 L-Glutamate + NADP+ <=> L-Glutamine + 2-Oxoglutarate + NADPH + H+ (R00114, EC 1.4.1.13). Catalysed by glutamate synthase (NADPH) large chain: A6U84_12680, gltB; glutamate synthase (NADPH) small chain: A6U84_17590.
* L-Glutamate <=> (S)-1-Pyrroline-5-carboxylate. (S)-1-Pyrroline-5-carboxylate + NAD+ + 2 H2O <=> L-Glutamate + NADH + H+ (R00707, EC 1.2.1.88). Catalysed by RHH-type transcriptional regulator, proline utilization regulon repressor / proline dehydrogenase / delta 1-pyrroline-5-carboxylate dehydrogenase: putA.
* 2-Oxoglutarate <=> L-Glutamate. L-Glutamate + NAD+ + H2O <=> 2-Oxoglutarate + Ammonia + NADH + H+ (R00243, EC 1.4.1.2). Catalysed by glutamate dehydrogenase: A6U84_11645.
* Glyoxylate <=> Glycolate. Glycolate + NADP+ <=> Glyoxylate + NADPH + H+ (R00465, EC 1.1.1.79). Catalysed by glyoxylate/hydroxypyruvate reductase: A6U84_16020, A6U84_18935.

This pathway is Metabolic pathways - Agrobacterium sp. 13-2099-1-2.
KEGG pathway agrz01100
